iYL1228 strain model KP12782: Biomass and maintenance functions
Organism: Klebsiella pneumoniae strain KP12782
3 reactions and 1 gene.

1. ATP maintenance requirement, EC 3.6.1.15, 3.6.1.3, 3.6.1.5
   ATP C10H12N5O13P3 + H2O -> ADP C10H12N5O10P2 + H+ + Phosphate  (cytosol)

2. Nucleoside-triphosphatase (ATP), EC 3.6.1.15, 3.6.1.3, 3.6.1.5
   ATP C10H12N5O13P3 + H2O -> ADP C10H12N5O10P2 + H+ + Phosphate  (cytosol)
   Genes: yjeQ

3. Biomass
   0.007 ADP-L-glycero-D-manno-heptose [cytosol] + 0.621 L-Alanine [cytosol] + 0.306 L-Arginine [cytosol] + 0.204 L-Asparagine [cytosol] + 0.31 L-Aspartate [cytosol] + 71.785 ATP C10H12N5O13P3 [cytosol] + 0.0013 Cardiolipin (tetrahexadecanoyl, n-C16:0) [periplasm] + 0.0004 Cardiolipin (tetrahexadec-9-enoyl, n-C16:1) [periplasm] + 0.0002 Cardiolipin (tetraoctadec-11-enoyl, n-C18:1) [periplasm] + 0.117 CTP C9H12N3O14P3 [cytosol] + 0.078 L-Cysteine [cytosol] + 0.017 DATP C10H12N5O12P3 [cytosol] + 0.022 DCTP C9H12N3O13P3 [cytosol] + 0.022 DGTP C10H12N5O13P3 [cytosol] + 0.142 DTDP-L-rhamnose [cytosol] + 0.017 DTTP C10H13N2O14P3 [cytosol] + 0.011 D-Glucosamine 6-phosphate [cytosol] + 0.251 L-Glutamine [cytosol] + 0.304 L-Glutamate [cytosol] + 0.539 Glycine [cytosol] + 0.124 GTP C10H12N5O14P3 [cytosol] + 66.5191 H2O [cytosol] + 0.089 L-Histidine [cytosol] + 0.199 L-Isoleucine [cytosol] + 0.005 3-Deoxy-D-manno-2-octulosonate [cytosol] + 0.383 L-Leucine [cytosol] + 0.0204 2,3,2'3'-Tetrakis(beta-hydroxymyristoyl)-D-glucosaminyl-1,6-beta-D-glucosamine 1,4'-bisphosphate [cytosol] + 0.239 L-Lysine [cytosol] + 0.053 D-Mannose 1-phosphate [cytosol] + 0.095 L-Methionine [cytosol] + 0.011 Two disacharide linked murein units, pentapeptide crosslinked tetrapeptide (A2pm->D-ala) (middle of chain) [periplasm] + 0.01148 Phosphatidylethanolamine (dihexadecanoyl, n-C16:0) [cytosol] + 0.02952 Phosphatidylethanolamine (dihexadecanoyl, n-C16:0) [periplasm] + 0.00364 Phosphatidylethanolamine (dihexadec-9enoyl, n-C16:1) [cytosol] + 0.00936 Phosphatidylethanolamine (dihexadec-9enoyl, n-C16:1) [periplasm] + 0.00224 Phosphatidylethanolamine (dioctadec-11-enoyl, n-C18:1) [cytosol] + 0.00576 Phosphatidylethanolamine (dioctadec-11-enoyl, n-C18:1) [periplasm] + 0.001185 Phosphatidylglycerol (dihexadecanoyl, n-C16:0) [cytosol] + 0.001015 Phosphatidylglycerol (dihexadecanoyl, n-C16:0) [periplasm] + 0.000377 Phosphatidylglycerol (dihexadec-9-enoyl, n-C16:1) [cytosol] + 0.000323 Phosphatidylglycerol (dihexadec-9-enoyl, n-C16:1) [periplasm] + 0.000215 Phosphatidylglycerol (dioctadec-11-enoyl, n-C18:1) [cytosol] + 0.000185 Phosphatidylglycerol (dioctadec-11-enoyl, n-C18:1) [periplasm] + 0.211 L-Phenylalanine [cytosol] + 0.191 L-Proline [cytosol] + 0.444 L-Serine [cytosol] + 0.265 L-Threonine [cytosol] + 0.066 L-Tryptophan [cytosol] + 0.0408 Tetradecanoate (n-C14:0) [cytosol] + 0.066 L-Tyrosine [cytosol] + 0.003 UDPglucose [cytosol] + 0.076 UDPgalactose [cytosol] + 0.001 UDPgalacturonate [cytosol] + 0.107 UTP C9H11N2O15P3 [cytosol] + 0.319 L-Valine [cytosol] -> 71.7 ADP C10H12N5O10P2 [cytosol] + 71.7 H+ [cytosol] + 71.7 Phosphate [cytosol] + 0.51169 Diphosphate [cytosol]